Cardiolipin Biosynthesis CL(15:0/18:0/i-21:0/23:0) (SMP0299916, PW305559)

Organism: Mus musculus
Category: Metabolite Pathway / Metabolic
Propagated by homology from PW223584

Summary:
Cardiolipin (CL) is an important component of the inner mitochondrial membrane where it constitutes about 20% of the total lipid composition. It is essential for the optimal function of numerous enzymes that are involved in mitochondrial energy metabolism (Wikipedia). Cardiolipin biosynthesis occurs mainly in the mitochondria, but there also exists an alternative synthesis route for CDP-diacylglycerol that takes place in the endoplasmic reticulum. This second route may supplement this pathway. All membrane-localized enzymes are coloured dark green in the image. First, dihydroxyacetone phosphate (or glycerone phosphate) from glycolysis is used by the cytosolic enzyme glycerol-3-phosphate dehydrogenase [NAD(+)] to synthesize sn-glycerol 3-phosphate. Second, the mitochondrial outer membrane enzyme glycerol-3-phosphate acyltransferase esterifies an acyl-group to the sn-1 position of sn-glycerol 3-phosphate to form 1-acyl-sn-glycerol 3-phosphate (lysophosphatidic acid or LPA). Third, the enzyme 1-acyl-sn-glycerol-3-phosphate acyltransferase converts LPA into phosphatidic acid (PA or 1,2-diacyl-sn-glycerol 3-phosphate) by esterifying an acyl-group to the sn-2 position of the glycerol backbone. PA is then transferred to the inner mitochondrial membrane to continue cardiolipin synthesis. Fourth, magnesium-dependent phosphatidate cytidylyltransferase catalyzes the conversion of PA into CDP-diacylglycerol. Fifth, CDP-diacylglycerol--glycerol-3-phosphate 3-phosphatidyltransferase synthesizes phosphatidylglycerophosphate (PGP). Sixth, phosphatidylglycerophosphatase and protein-tyrosine phosphatase dephosphorylates PGP to form phosphatidylglycerol (PG). Last, cardiolipin synthase catalyzes the synthesis of cardiolipin by transferring a phosphatidyl group from a second CDP-diacylglycerol to PG. It requires a divalent metal cation cofactor.

Reactions among these elements:
1. Dihydroxyacetone phosphate + NADH => Glycerol 3-phosphate + NAD; catalyst: Glycerol-3-phosphate dehydrogenase [NAD(+)], cytoplasmic (Gpd1)
2. CDP-DG(15:0/15:0) + Glycerol 3-phosphate => PGP(15:0/15:0) + Cytidine monophosphate; catalyst: CDP-diacylglycerol--glycerol-3-phosphate 3-phosphatidyltransferase, mitochondrial

Proteins:
Glycerol-3-phosphate dehydrogenase [NAD(+)], cytoplasmic (Gpd1, P13707); Glycerol-3-phosphate dehydrogenase [NAD(+)], cytoplasmic (Gpd1, Q5DTS5); 1-Acyl-sn-glycerol-3-phosphate acyltransferase epsilon (Agpat5, Q9D1E8); 1-acyl-sn-glycerol-3-phosphate acyltransferase epsilon (Agpat5, Q8CGN6); Phosphatidate cytidylyltransferase 2 (Cds2, Q99L43); Phosphatidate cytidylyltransferase 2 (Cds2, Q6NSU1); CDP-diacylglycerol--glycerol-3-phosphate 3-phosphatidyltransferase, mitochondrial (Pgs1, Q8BHF7); CDP-diacylglycerol--glycerol-3-phosphate 3-phosphatidyltransferase, mitochondrial (Pgs1, Q8R4R7); Phosphatidylglycerophosphatase and protein-tyrosine phosphatase 1 (Ptpmt1, Q66GT5); Phosphatidylglycerophosphatase and protein-tyrosine phosphatase 1 (Ptpmt1, Q9D622); Glycerol-3-phosphate acyltransferase; Cardiolipin synthase

Genes in the diagram:
Gpam, Crls1

Metabolites:
CDP-DG(15:0/15:0); Coenzyme A; Cytidine monophosphate; Cytidine triphosphate; Dihydroxyacetone phosphate; Glycerol 3-phosphate; Hydrogen Ion; LysoPA(15:0/0:0); NAD; NADH; Oleoyl-CoA; PA(15:0/15:0); PG(16:0/16:0); PGP(15:0/15:0); Phosphate; Pyrophosphate; Tetradecanoyl-CoA ; Water

References:
PMID 3027100, PMID 3755721, PMID 3015943, PMID 1721057, PMID 16682971, PMID 16141072